One subsystem of Path2Models BMID000000141698, a genome-scale metabolic model of Haemophilus influenzae F3031: 16 reactions and 24 genes.
The model assigns no subsystems; reactions are grouped by the KEGG pathway of their KEGG reaction, so a group may be only a fragment of its pathway. Arrows are two-way because the pipeline did not curate directions.

1. D-fructose-1,6-bisphosphate D-glyceraldehyde-3-phosphate-lyase (glycerone-phosphate-forming), EC 4.1.2.13
   D-fructofuranose 1,6-bisphosphate(4-) <=> D-glyceraldehyde 3-phosphate + glycerone phosphate  (intracellular)
   Genes: HIBPF18100 or MetaCyc_GJN7_1653_MONOMER
   KEGG R01068, R01070

2. D-glyceraldehyde-3-phosphate aldose-ketose-isomerase, EC 5.3.1.1
   glycerone phosphate <=> D-glyceraldehyde 3-phosphate  (intracellular)
   Genes: HIBPF17060 or MetaCyc_GJN7_1565_MONOMER or MetaCyc_GJN7_1566_MONOMER
   KEGG R01015

3. D-Fructose 1-phosphate D-glyceraldehyde-3-phosphate-lyase, EC 4.1.2.13
   D-glyceraldehyde + glycerone phosphate <=> D-fructofuranose 1-phosphate(2-)  (intracellular)
   Genes: HIBPF18100
   KEGG R02568

4. Protein-N(pai)-phosphohistidine:sugar N(pai)-phosphotransferase, EC 2.7.1.69
   2 H(+) + Protein histidine + D-fructofuranose 1-phosphate(2-) <=> beta-D-fructofuranose + Protein N(pi)-phospho-L-histidine  (intracellular)
   Genes: HIBPF18820 or HIBPF18840
   KEGG R03232

5. ATP:D-fructose 1-phosphotransferase, EC 2.7.1.3
   H(+) + ADP + D-fructofuranose 1-phosphate(2-) <=> beta-D-fructofuranose + ATP  (intracellular)
   Genes: HIBPF18820 or HIBPF18840
   KEGG R00866

6. ATP:D-fructose-1-phosphate 6-phosphotransferase, EC 2.7.1.56
   H(+) + D-fructofuranose 1,6-bisphosphate(4-) + ADP <=> ATP + D-fructofuranose 1-phosphate(2-)  (intracellular)
   Genes: HIBPF18830 or MetaCyc_GJN7_1724_MONOMER
   KEGG R02071

7. L-Fuculose-1-phosphate lactaldehyde-lyase, EC 4.1.2.17
   (S)-lactaldehyde + glycerone phosphate <=> L-fuculose 1-phosphate(2-)  (intracellular)
   Genes: HIBPF15990 or MetaCyc_GJN7_1450_MONOMER
   KEGG R02262

8. ATP:L-fuculose 1-phosphotransferase, EC 2.7.1.51
   H(+) + L-fuculose 1-phosphate(2-) + ADP <=> L-fuculose + ATP  (intracellular)
   Genes: HIBPF15970 or MetaCyc_GJN7_1448_MONOMER
   KEGG R03241

9. L-fucose aldose-ketose-isomerase, EC 5.3.1.25, 5.3.1.3
   L-fuculose <=> L-fucose  (intracellular)
   Genes: HIBPF15960 or MetaCyc_GJN7_1447_MONOMER
   KEGG R03163

10. ATP:D-fructose-6-phosphate 1-phosphotransferase, EC 2.7.1.11
   H(+) + D-fructofuranose 1,6-bisphosphate(4-) + ADP <=> ATP + beta-D-fructofuranose 6-phosphate(2-)  (intracellular)
   Genes: HIBPF12670 or HIBPF10450 or HIBPF17190 or MetaCyc_GJN7_1157_MONOMER
   KEGG R00756, R04779

11. D-Fructose-1,6-bisphosphate 1-phosphohydrolase, EC 3.1.3.11
   H2O + D-fructofuranose 1,6-bisphosphate(4-) <=> beta-D-fructofuranose 6-phosphate(2-) + phosphate  (intracellular)
   Genes: HIBPF10450 or HIBPF17190 or HIBPF12670 or MetaCyc_GJN7_959_MONOMER or MetaCyc_GJN7_1576_MONOMER
   KEGG R00762, R04780

12. diphosphate:D-fructose-6-phosphate 1-phosphotransferase, EC 2.7.1.90
   H(+) + D-fructofuranose 1,6-bisphosphate(4-) + phosphate <=> diphosphate(3-) + beta-D-fructofuranose 6-phosphate(2-)  (intracellular)
   Genes: HIBPF10450 or HIBPF12670 or HIBPF17190 or MetaCyc_GJN7_1157_MONOMER
   KEGG R00764, R02073

13. D-mannose-6-phosphate aldose-ketose-isomerase, EC 5.3.1.8
   beta-D-fructofuranose 6-phosphate(2-) <=> D-mannopyranose 6-phosphate(2-)  (intracellular)
   Genes: MetaCyc_GJN7_1684_MONOMER
   KEGG R00772, R01819

14. D-mannose 6-phosphate 1,6-phosphomutase, EC 5.4.2.8
   alpha-D-mannose 1-phosphate(2-) <=> D-mannopyranose 6-phosphate(2-)  (intracellular)
   Genes: HIBPF15660 or MetaCyc_GJN7_726_MONOMER
   KEGG R01818

15. GTP:alpha-D-mannose-1-phosphate guanylyltransferase, EC 2.7.7.13
   H(+) + GTP + alpha-D-mannose 1-phosphate(2-) <=> diphosphate(3-) + GDP-alpha-D-mannose  (intracellular)
   KEGG R00885

16. R02438
   L-rhamnofuranose <=> L-rhamnopyranose  (intracellular)
   KEGG R02438

Subsystem: Fructose and mannose metabolism